Organism: Rattus norvegicus
Category: Metabolite Pathway / Metabolic

## Reactions and transport
1. NADH + Dihydroxyacetone phosphate + Hydrogen Ion => NAD + Glycerol 3-phosphate; catalysed by Glycerol-3-phosphate dehydrogenase [NAD(+)], cytoplasmic (Gpd1l)
2. Eicosanoyl-CoA + Glycerol 3-phosphate => Coenzyme A + LPA(20:0/0:0); catalysed by Glycerol-3-phosphate acyltransferase 2, mitochondrial (Gpat2)
3. Transport: LPA(20:0/0:0) [Mitochondrial Outer Membrane] => LPA(20:0/0:0) [Endoplasmic Reticulum Membrane]
4. LPA(20:0/0:0) + Isoheneicosanoyl-CoA => Coenzyme A + PA(20:0/i-21:0); catalysed by 1-acylglycerol-3-phosphate O-acyltransferase 1
5. Water + PA(20:0/i-21:0) => DG(20:0/i-21:0/0:0) + Phosphate; catalysed by Lipin 2
6. Isoheneicosanoyl-CoA + DG(20:0/i-21:0/0:0) => Coenzyme A + TG(20:0/i-21:0/i-21:0); catalysed by Diacylglycerol O-acyltransferase (Dgat1)

## Linked pathways
Glycolysis via Dihydroxyacetone phosphate

## Proteins
Glycerol-3-phosphate dehydrogenase [NAD(+)] (Gpd1l, D3ZAP9); Glycerol-3-phosphate acyltransferase 2, mitochondrial (Gpat2, D3ZI76); 1-acylglycerol-3-phosphate O-acyltransferase 1; Lipin 2; Diacylglycerol O-acyltransferase 1 (Dgat1, Q9ERM3)

## Metabolites
Coenzyme A; DG(20:0/i-21:0/0:0); Dihydroxyacetone phosphate; Eicosanoyl-CoA; Glycerol 3-phosphate; Hydrogen Ion; Isoheneicosanoyl-CoA; LPA(20:0/0:0); NAD; NADH; PA(20:0/i-21:0); Phosphate; TG(20:0/i-21:0/i-21:0); Water

## Summary
A triglyceride (TG, triacylglycerol, TAG, or triacylglyceride) is an ester derived from glycerol and three fatty acids. Triglycerides are the main constituents of body fat in humans and other animals, as well as vegetable fat. They are also present in the blood to enable the bidirectional transference of adipose fat and blood glucose from the liver, and are a major component of human skin oils (Wikipedia). De novo biosynthesis of triglycerides is also known as the phosphatidic acid pathway, and it is mainly associated with the liver and adipose tissue. All membrane-localized enzymes are coloured dark green in the image. First, dihydroxyacetone phosphate (or glycerone phosphate) from glycolysis is used by the cytosolic enzyme glycerol-3-phosphate dehydrogenase [NAD(+)] to synthesize sn-glycerol 3-phosphate. Second, the mitochondrial outer membrane enzyme glycerol-3-phosphate acyltransferase esterifies an acyl-group to the sn-1 position of sn-glycerol 3-phosphate to form 1-acyl-sn-glycerol 3-phosphate (lysophosphatidic acid or LPA). The next three steps are localized to the endoplasmic reticulum membrane. The enzyme 1-acyl-sn-glycerol-3-phosphate acyltransferase converts LPA into phosphatidic acid (1,2-diacyl-sn-glycerol 3-phosphate) by esterifying an acyl-group to the sn-2 position of the glycerol backbone. Next, magnesium-dependent phosphatidate phosphatase catalyzes the conversion of phosphatidic acid into diacylglycerol. Last, the enzyme diacylglycerol O-acyltransferase synthesizes triacylglycerol from diacylglycerol and a fatty acyl-CoA.

## References
PMID 15057822, PMID 22673903

Pathway: De Novo Triacylglycerol Biosynthesis TG(20:0/i-21:0/i-21:0) (SMP0105724, PW106765)